Valine, leucine, and isoleucine metabolism in Ralstonia pickettii 12J
Subsystem of AGORA2 Ralstonia pickettii 12J, a genome-scale metabolic model of Ralstonia pickettii 12J, version 2.01. It holds 32 reactions and 46 genes.

1. (R)-2,3-Dihydroxy-3-methylpentanoate:NADP+ oxidoreductase (23DHMPO), EC 1.1.1.86
   (R)-2,3-Dihydroxy-3-methylpentanoate + NADP+ <-> (R)-3-Hydroxy-3-methyl-2-oxopentanoate + H+ + NADPH  (cytosol)
   Genes: RPIC_RS10950
   MetaNetX MNXR83171

2. (S)-2-Aceto-2-hydroxybutanoate isomerase (2AHBUTI), EC 1.1.1.86, 5.4.99.3
   (S)-2-Aceto-2-hydroxybutanoate <-> (R)-3-Hydroxy-3-methyl-2-oxopentanoate  (cytosol)
   Genes: RPIC_RS10950
   MetaNetX MNXR76597

3. 3-hydroxyisobutyryl-CoA hydrolase (3HBCOAHL), EC 3.1.2.4
   (S)-3-Hydroxyisobutyryl-CoA + H2O -> 3-hydroxy-2-methylpropanoate + CoA + H+  (cytosol)
   Genes: RPIC_RS19700
   MetaNetX MNXR32754

4. 3 hydroxyisobutyrate dehydrogenase (HIBD), EC 1.1.1.31
   3-hydroxy-2-methylpropanoate + NAD+ -> 2-methyl-3-oxopropanoate + H+ + NADH  (cytosol)
   Genes: RPIC_RS19690 or (RPIC_RS01710 or RPIC_RS24345 or RPIC_RS10655 or RPIC_RS07165)
   MetaNetX MNXR2960

5. methylmalonate-semialdehyde dehydrogenase (MMSAD1), EC 1.2.1.27
   2-methyl-3-oxopropanoate + CoA + NAD+ -> CO2 + NADH + Propanoyl-CoA  (cytosol)
   Genes: RPIC_RS19685 or RPIC_RS21165
   MetaNetX MNXR3609

6. acyl-CoA dehydrogenase (Isobutiryl-CoA) (ACOADH2), EC 1.3.8.1
   2 isobutyryl-CoA(4-) + O2 -> 2 2-Methylprop-2-enoyl-CoA + 2 H2O  (cytosol)
   Genes: RPIC_RS00595 or RPIC_RS00495 or RPIC_RS00620 or RPIC_RS22460 or RPIC_RS19025 or RPIC_RS12965 or RPIC_RS02050 or RPIC_RS19675
   MetaNetX MNXR428

7. dihydroxy-acid dehydratase (2,3-dihydroxy-3-methylbutanoate) (DHAD1), EC 4.2.1.9
   (R)-2,3-Dihydroxy-3-methylbutanoate -> 3-methyl-2-oxobutanoate + H2O  (cytosol)
   Genes: RPIC_RS13275 or RPIC_RS13180
   MetaNetX MNXR68691

8. 3-methyl-2-oxobutanoate synthase (3MOBS), EC 2.3.3.13, 4.1.3.12
   3-Carboxy-3-hydroxy-4-methylpentanoate + CoA + H+ <-> 3-methyl-2-oxobutanoate + Acetyl-CoA + H2O  (cytosol)
   Genes: RPIC_RS23735 or RPIC_RS10935
   MetaNetX MNXR3135

9. Valine Transaminase (VALTA), EC 2.6.1.42, 2.6.1.6
   2-Oxoglutarate + L-valine <-> 3-methyl-2-oxobutanoate + L-glutamate  (cytosol)
   Genes: RPIC_RS20335
   KEGG R01214; MetaNetX MNXR96230

10. Isoleucine Transaminase (ILETA), EC 2.6.1.42
   2-Oxoglutarate + L-isoleucine <-> 3-methyl-2-oxopentanoate + L-glutamate  (cytosol)
   Genes: RPIC_RS20335
   Rhea 24804; KEGG R02199; MetaNetX MNXR96228

11. 2-oxoisovalerate dehydrogenase (acylating; 3-methyl-2-oxopentanoate) (OIVD3), EC 1.2.1.25
   3-methyl-2-oxopentanoate + CoA + NAD+ -> 2-methylbutanoyl-CoA(4-) + CO2 + NADH  (cytosol)
   MetaNetX MNXR79602

12. (S)-2-methylbutanoyl-CoA:oxygen 2,3-oxidoreductase (ACOAD20), EC 1.3.8.1
   2 2-methylbutanoyl-CoA(4-) + O2 -> 2 2-methylcrotonoyl-CoA(4-) + 2 H2O  (cytosol)
   Genes: RPIC_RS24335 or (RPIC_RS02050 or RPIC_RS19675 or RPIC_RS12965 or RPIC_RS00620 or RPIC_RS22460 or RPIC_RS19025 or RPIC_RS00595 or RPIC_RS00495)
   MetaNetX MNXR79601

13. Leucine Transaminase (LEUTA), EC 2.6.1.42, 2.6.1.6, 2.6.1.67
   2-Oxoglutarate + L-leucine <-> 4-methyl-2-oxopentanoate + L-glutamate  (cytosol)
   Genes: RPIC_RS20335
   Rhea 18324; KEGG R01090; MetaNetX MNXR96229

14. 2-oxoisovalerate dehydrogenase (acylating; 4-methyl-2-oxopentaoate) (OIVD1r), EC 1.2.1.25
   4-methyl-2-oxopentanoate + CoA + NAD+ <-> CO2 + Isovaleryl-CoA + NADH  (cytosol)
   MetaNetX MNXR3955

15. 3-Methylbutanoyl-CoA:(acceptor) 2,3-oxidoreductase (ACOAD8), EC 1.3.8.4
   FAD + Isovaleryl-CoA <-> 3-methylbut-2-enoyl-CoA(4-) + FADH2  (cytosol)
   Genes: RPIC_RS00595 or RPIC_RS00620 or RPIC_RS10700
   MetaNetX MNXR81484

16. Methylcrotonyl-CoA carboxylase (MCCCr), EC 6.4.1.4
   3-methylbut-2-enoyl-CoA(4-) + ATP + Bicarbonate <-> trans-3-methylglutaconyl-CoA(5-) + ADP + H+ + phosphate  (cytosol)
   Genes: (RPIC_RS00555 or RPIC_RS00515) or (RPIC_RS00575 and unknown gene)
   MetaNetX MNXR3438

17. (S)-3-Hydroxy-3-methylglutaryl-CoA hydro-lyase (MGCOAH), EC 4.2.1.18
   Hydroxymethylglutaryl-CoA <-> trans-3-methylglutaconyl-CoA(5-) + H2O  (cytosol)
   Genes: RPIC_RS00565
   MetaNetX MNXR3519

18. Dihydroxy-acid dehydratase (2,3-dihydroxy-3-methylpentanoate) (DHAD2), EC 4.2.1.9
   (R)-2,3-Dihydroxy-3-methylpentanoate -> 3-methyl-2-oxopentanoate + H2O  (cytosol)
   Genes: RPIC_RS13275 or RPIC_RS13180
   MetaNetX MNXR79704

19. 3-isopropylmalate dehydrogenase (EC 1.1.1.85) (IPMDr)
   3-Carboxy-2-hydroxy-4-methylpentanoate + NAD+ <-> 3-Carboxy-4-methyl-2-oxopentanoate + H+ + NADH  (cytosol)
   Genes: RPIC_RS10535
   MetaNetX MNXR3132

20. 2-Oxo-4-methyl-3-carboxypentanoate decarboxylation (OMCDC), EC 1.1.1.85
   3-Carboxy-4-methyl-2-oxopentanoate + H+ -> 4-methyl-2-oxopentanoate + CO2  (cytosol)
   MetaNetX MNXR3962

21. 3-isopropylmalate dehydratase (IPPMIa), EC 4.2.1.33
   3-Carboxy-2-hydroxy-4-methylpentanoate <-> 2-Isopropylmaleate + H2O  (cytosol)
   Genes: (RPIC_RS06855 or RPIC_RS10540) or (RPIC_RS10545 or RPIC_RS06850) or ((RPIC_RS06855 or RPIC_RS10540) and (RPIC_RS10545 or RPIC_RS06850))
   MetaNetX MNXR3134

22. 2-isopropylmalate hydratase (IPPMIb), EC 4.2.1.33
   2-Isopropylmaleate + H2O <-> 3-Carboxy-3-hydroxy-4-methylpentanoate  (cytosol)
   Genes: (RPIC_RS06855 or RPIC_RS10540) or (RPIC_RS10545 or RPIC_RS06850) or ((RPIC_RS06855 or RPIC_RS10540) and (RPIC_RS10545 or RPIC_RS06850))
   MetaNetX MNXR3133

23. ketol-acid reductoisomerase (2,3-dihydroxy-3-methylbutanoate) (KARA1), EC 1.1.1.86
   (R)-2,3-Dihydroxy-3-methylbutanoate + NADP+ <-> (S)-2-Acetolactate + H+ + NADPH  (cytosol)
   Genes: RPIC_RS10950
   MetaNetX MNXR69294

24. 2-Acetolactate pyruvate-lyase (carboxylating) (ACLS_b), EC 2.2.1.6
   (S)-2-Acetolactate + Thiamine diphosphate <-> Hydroxy ethyl Thiamin diphosphate + Pyruvate  (cytosol)
   Genes: RPIC_RS10960 and RPIC_RS10955
   MetaNetX MNXR70454

25. (S)-2-Aceto-2-hydroxybutanoate pyruvate-lyase (carboxylating) (ACHBPL), EC 2.2.1.6
   2-Oxobutanoate + Hydroxy ethyl Thiamin diphosphate <-> (S)-2-Aceto-2-hydroxybutanoate + Thiamine diphosphate  (cytosol)
   Genes: RPIC_RS10955 and RPIC_RS10960
   MetaNetX MNXR79679

26. pyruvatethiamin diphosphate acetaldehydetransferase (ACLS_a), EC 2.2.1.6
   H+ + Pyruvate + Thiamine diphosphate -> CO2 + Hydroxy ethyl Thiamin diphosphate  (cytosol)
   Genes: (RPIC_RS10960 and RPIC_RS10955) or RPIC_RS09565
   MetaNetX MNXR73600

27. Lipoamide synthase (LPAMS), EC 1.2.4.1
   S-Acetyldihydrolipoamide + Thiamine diphosphate -> Hydroxy ethyl Thiamin diphosphate + lipoamide  (cytosol)
   Genes: RPIC_RS09565
   MetaNetX MNXR79609

28. (S)-2-Acetolactate isomerase (ALACI), EC 5.4.99.3, 1.1.1.86
   (S)-2-Acetolactate <-> 2-Oxo-3-hydroxyisovalerate  (cytosol)
   Genes: RPIC_RS10950
   MetaNetX MNXR74397

29. ketol-acid reductoisomerase (2,3-dihydroxy-3-methylbutanoate) (KARA3), EC 1.1.1.86
   (R)-2,3-Dihydroxy-3-methylbutanoate + NADP+ <-> 2-Oxo-3-hydroxyisovalerate + H+ + NADPH  (cytosol)
   Genes: RPIC_RS10950
   MetaNetX MNXR74267

30. 2-Methylacetyl-CoA thiolase (MACCOAT), EC 2.3.1.16
   2-methylacetoacetyl-CoA(4-) + CoA -> Acetyl-CoA + Propanoyl-CoA  (cytosol)
   Genes: RPIC_RS01715 or RPIC_RS09395 or RPIC_RS24340 or RPIC_RS02035 or RPIC_RS00605 or RPIC_RS07155 or RPIC_RS12950 or RPIC_RS09370
   MetaNetX MNXR342

31. methylmalonate-semialdehyde dehydrogenase (malonic semialdehyde) (MMSAD3), EC 1.2.1.27
   CoA + 3-oxopropanoate + NAD+ -> Acetyl-CoA + CO2 + NADH  (cytosol)
   Genes: RPIC_RS19685 or RPIC_RS21165
   MetaNetX MNXR3607

32. 3-oxoacid CoA-transferase (Succinyl-CoA: acetoacetate) (OCOAT1), EC 2.8.3.5
   Acetoacetate + Succinyl-CoA -> Acetoacetyl-CoA + Succinate  (cytosol)
   Genes: RPIC_RS09750 or RPIC_RS09755